# Other types of O-glycan biosynthesis - Mycobacterium sp. VKM Ac-1817D
KEGG pathway myv00514
Organism: Mycobacterium sp. VKM Ac-1817D (Prokaryotes > Bacteria > Actinomycetota > Mycobacterium)
The steps and any description are KEGG's general ones. This genome's genes are matched to them by orthology.
Class: Metabolism > Glycan biosynthesis and metabolism

O-linked glycosylation is the attachment of monosaccharides to the hydroxyl groups of amino acids, mostly serine and threonine, and is found in eukaryotes, archaea and bacteria. O-glycans exhibit diverse types of modifications where the innermost monosaccharide is N-acetylgalactosamine (map00512), mannose in mammals (map00515), and others (this map) including N-acetylglucosamine, fucose, glucose, galactose, mannose in yeast and arabinose in plants.

Reactions:
- Dolichyl phosphate D-mannose + [Protein]-L-serine <=> Dolichyl phosphate + G13027 (R07620, EC 2.4.1.109). Catalysed by dolichyl-phosphate-mannose-protein mannosyltransferase: G155_24095.
